iCN718 strain model 470.1763: Intracellular source/sink
Organism: Acinetobacter baumannii strain 470.1763
1 reaction.

Boundary reactions, cytosol, enters the system: Acyl carrier protein.